D-Amino acid metabolism - Lactococcus garvieae ATCC 49156
KEGG pathway lgr00470
Organism: Lactococcus garvieae ATCC 49156 (Prokaryotes > Bacteria > Bacilli > Lactococcus)
Projected from a reference pathway through KEGG orthologs, so not all of it need apply to this organism.
Class: Metabolism > Metabolism of other amino acids

Reactions
  L-Alanine <=> D-Alanine (R00401, EC 5.1.1.1). Catalysed by alanine racemase: LCGT_0561.
  D-Alanine => D-Alanyl-D-alanine. ATP + 2 D-Alanine <=> ADP + Orthophosphate + D-Alanyl-D-alanine (R01150, EC 6.3.2.4). Catalysed by D-alanine-D-alanine ligase: LCGT_0213.
  D-Alanine => O-D-Alanyl-poly(ribitol phosphate). ATP + D-Alanine + Poly(ribitol phosphate) <=> AMP + Diphosphate + O-D-Alanyl-poly(ribitol phosphate) (R02718, EC 6.1.1.13). Catalysed by D-alanine--poly(phosphoribitol) ligase subunit 1: LCGT_0955; D-alanine--poly(phosphoribitol) ligase subunit 2: LCGT_0957.
  D-Glutamine => D-Glutamate. D-Glutamine + H2O <=> D-Glutamate + Ammonia (R01579, EC 3.5.1.2). Catalysed by phosphoribosylformylglycinamidine synthase subunit PurQ / glutaminase: LCGT_1182.
  D-Glutamate => UDP-N-acetylmuramoyl-L-alanyl-D-glutamate. ATP + UDP-N-acetylmuramoyl-L-alanine + D-Glutamate <=> ADP + Orthophosphate + UDP-N-acetylmuramoyl-L-alanyl-D-glutamate (R02783, EC 6.3.2.9). Catalysed by UDP-N-acetylmuramoylalanine--D-glutamate ligase: LCGT_0433.
